AGORA 1.03 Streptococcus sp. I-P16: genome-scale metabolic model of Streptococcus sp. I-P16
AGORA reconstructs the metabolism of human gut microbes semi-automatically (Magnusdottir et al. 2017, PMID 27893703).

The model has 1029 reactions, 905 metabolites and 582 genes. Metabolites by compartment: cytosol 799, extracellular space 106.

Subsystems (reactions, genes):
- Glycerophospholipid metabolism: 123, 15
- Exchange/demand reaction: 122, 112
- Transport, extracellular: 119, 88
- Fatty acid synthesis: 100, 5
- Cell wall biosynthesis: 59, 25
- Nucleotide interconversion: 58, 27
- Vitamin B12 metabolism: 32, 22
- Glycolysis/gluconeogenesis: 31, 29
- Pyrimidine synthesis: 25, 16
- Folate metabolism: 23, 16
- Valine, leucine, and isoleucine metabolism: 20, 9
- Peptide metabolism: 18, 2
- Methionine and cysteine metabolism: 16, 11
- Pentose phosphate pathway: 16, 14
- Aminosugar metabolism: 15, 22
- Starch and sucrose metabolism: 15, 6
- Pyruvate metabolism: 14, 18
- Ubiquinone and other terpenoid-quinone biosynthesis: 13, 0
- NAD metabolism: 13, 10
- Purine synthesis: 11, 10
- Pyrimidine catabolism: 11, 8
- Purine catabolism: 10, 10
- Glycine, serine, alanine, and threonine metabolism: 10, 8
- Phenylalanine metabolism: 10, 9
- Tryptophan metabolism: 9, 8
- CoA synthesis: 8, 7
- Arginine and proline metabolism: 8, 9
- Lysine metabolism: 7, 5
- Alanine and aspartate metabolism: 6, 8
- Fructose and mannose metabolism: 6, 6
- Vitamin B2 metabolism: 6, 6
- Galactose metabolism: 6, 8
- Butanoate metabolism: 5, 8
- Squalene and cholesterol synthesis: 5, 5
- Heme synthesis: 5, 7
- Nucleotide salvage pathway: 4, 4
- Glutathione metabolism: 4, 5
- Histidine metabolism: 4, 4
- Plant polysaccharide degradation: 4, 1
- Terpenoid backbone biosynthesis: 4, 1
- Thiamine metabolism: 4, 5
- Vitamin B6 metabolism: 3, 2
- Reactions with no subsystem: 3, 8
- Tetrahydrobiopterin metabolism: 3, 2
- Cholesterol metabolism: 3, 1
- Citric acid cycle: 3, 0
- Glutamate metabolism: 3, 3
- Inositol phosphate metabolism: 3, 1
- Propanoate metabolism: 3, 4
- Tyrosine metabolism: 3, 2
- Fatty acid oxidation: 2, 3
- Biotin metabolism: 2, 3
- Nucleotide sugar metabolism: 2, 2
- Urea cycle: 2, 1
- Lipopolysaccharide biosynthesis: 2, 2
- tRNA Charging: 2, 2
- ROS detoxification: 2, 4
- Benzoate degradation: 1, 1
- Pentose and glucuronate interconversions: 1, 1
- Miscellaneous: 1, 1
- Glyoxylate and dicarboxylate metabolism: 1, 1
- Oxidative phosphorylation: 1, 1
- Lipoate metabolism: 1, 1
- Others: 1, 2
- Sulfur metabolism: 1, 2
- Unassigned: 1, 1

Biomass reaction biomass205: 0.0079397 10-Formyltetrahydrofolate + 0.0079397 2-Demethylmenaquinone 8 + 0.0079397 5-Methyltetrahydrofolate + 0.0079397 acyl carrier protein + 0.0018061 Peptidoglycan polymer (n subunits) + 0.0079397 Adenosylcobalamin + 0.0018061 Anteisoheptadecanoyllipoteichoic acid (n=24), linked, unsubstituted + 0.0018061 Anteisoheptadecanoyllipoteichoic acid (n=24), linked, N-acetyl-D-glucosamine + 0.0018061 Anteisoheptadecanoyllipoteichoic acid (n=24), linked, D-alanine substituted + 0.0018061 Anteisoheptadecanoyllipoteichoic acid (n=24), linked, glucose substituted + 0.26756 L-alanine + 0.0079397 S-Adenosyl-L-methionine + 0.1934 L-argininium(1+) + 0.14833 L-asparagine + 0.14833 L-aspartate(1-) + 41.2914 ATP + 0.0079397 calcium(2+) + 0.0079397 Chloride + 0.0085871 cardiolipin (tetraoctadecanoyl, n-C18:0) + 0.0085871 cardiolipin (14-methyl-hexadecanoyl, anteiso-C17) + 0.0085871 cardiolipin (15-methyl-hexadecanoyl, iso-C17) + 0.0079397 Coenzyme A + 0.0079397 Co2+ + 0.026124 CTP + 0.0079397 Cu2+ + 0.056954 L-cysteine + 0.013437 dATP + 0.013437 dCTP + 0.013437 dGTP + DNA replication + 0.013437 dTTP + 0.0079397 Flavin adenine dinucleotide oxidized + 0.0079397 Fe2+ + 0.0079397 Fe3+ + 0.26101 L-glutamine + 0.26101 L-glutamate(1-) + 0.40933 Glycine + 0.0018061 glycerol teichoic acid (n=45), linked, unsubstituted + 0.0018061 glycerol teichoic acid (n=45), linked, D-ala substituted + 0.0018061 glycerol teichoic acid (n=45), linked, glucose substituted + 0.0079397 Reduced glutathione + 0.042403 GTP + 37.16 Water + 0.081948 L-histidine + 0.0018061 Isoheptadecanoyllipoteichoic acid (n=24), linked, unsubstituted + 0.0018061 Isoheptadecanoyllipoteichoic acid (n=24), linked, N-acetyl-D-glucosamine + 0.0018061 Isoheptadecanoyllipoteichoic acid (n=24), linked, D-alanine substituted + 0.0018061 Isoheptadecanoyllipoteichoic acid (n=24), linked, glucose substituted + 0.27043 L-isoleucine + 0.0079397 potassium + 0.34746 L-leucine + 0.3237 L-lysinium(1+) + 0.1135 L-methionine + 0.0079397 magnesium + 0.0079397 Mn2+ + 0.0079397 Menaquinone 8 + 0.0079397 Nicotinamide adenine dinucleotide + 0.0079397 Nicotinamide adenine dinucleotide phosphate + 0.0085871 phosphatidylethanolamine (dioctadecanoyl, n-C18:0) + 0.0085871 Phosphatidylethanolamine (14-methyl-hexadecanoyl, anteiso-C17) + 0.0085871 Phosphatidylethanolamine (15-methyl-hexadecanoyl, iso-C17) + 0.0085871 Phosphatidylglycerol (dioctadecanoyl, n-C18:0) + 0.0085871 Phosphatidylglycerol (14-methyl-hexadecanoyl, anteiso-C17) + 0.0085871 Phosphatidylglycerol (15-methyl-hexadecanoyl, iso-C17) + 0.17619 L-phenylalanine + 0.0079397 Protoheme + 0.16103 L-proline + Protein biosynthesis + 0.0079397 Putrescine + 0.0079397 Pyridoxal 5-phosphate + 0.0079397 Ubiquinone-8 + 0.0079397 Riboflavin + RNA transcription + 0.21675 L-serine + 0.0079397 Siroheme + 0.0079397 sulfate + 0.0079397 Spermidine + 0.0018061 Stearoyllipoteichoic acid (n=24), linked, unsubstituted + 0.0018061 Stearoyllipoteichoic acid (n=24), linked, N-acetyl-D-glucosamine + 0.0018061 Stearoyllipoteichoic acid (n=24), linked, D-alanine substituted + 0.0018061 Stearoyllipoteichoic acid (n=24), linked, glucose substituted + 0.0018061 minor teichoic acid (acetylgalactosamine glucose phosphate, n=30) + 0.0079397 5,6,7,8-Tetrahydrofolate + 0.0079397 Thiamine diphosphate + 0.18684 L-threonine + 0.054496 L-tryptophan + 0.11104 L-tyrosine + 0.0018061 Undecaprenyl diphosphate + 0.028225 UTP + 0.30772 L-valine + 0.0079397 Zinc => 0.0072242 Peptidoglycan polymer (n-1 subunits) + 41.257 ADP + 0.0079397 apoprotein + Produced biomass + 0.0079397 Cobinamide + 0.0079397 5,6-Dimethylbenzimidazole + 41.257 proton + 41.2491 hydrogenphosphate + 0.18489 Diphosphate